One subsystem of R_bromii_L263 (cumbof/muODE), a genome-scale metabolic model of an organism or community that the file does not name: 3 reactions and 3 genes.

1. L-glutamine:D-fructose-6-phosphate isomerase (deaminating), EC 2.6.1.16
   L-Glutamine + D-fructose-6-phosphate ⇌ L-Glutamate + D-Glucosamine phosphate  (cytosol)
   Genes: NZ_DS480312_1_465 or NZ_DS480318_1_168

2. L-glutamine:D-fructose-6-phosphate isomerase (deaminating), EC 2.6.1.16
   L-Glutamine + 6-O-phosphonato-beta-D-fructofuranose ⇌ L-Glutamate + D-Glucosamine phosphate  (cytosol)
   Genes: NZ_DS480312_1_465 or NZ_DS480318_1_168

3. D-Glucosamine 1-phosphate 1,6-phosphomutase, EC 5.4.2.10
   D-Glucosamine1-phosphate ⇌ D-Glucosamine phosphate  (cytosol)
   Genes: NZ_DS480318_1_129

Subsystem: CMP-legionaminate biosynthesis I